One subsystem of AGORA2 Acidaminococcus sp D21, a genome-scale metabolic model of Acidaminococcus sp D21, version 2.01: 12 reactions and 16 genes.

1. Carbamoyl-Phosphate Synthase (Glutamine-Hydrolysing), EC 6.3.5.5
   2 ATP + L-glutamine + H2O + Bicarbonate → 2 ADP + Carbamoyl phosphate + L-glutamate + 2 H+ + phosphate  (cytosol)
   Genes: 563191.3.1296_1.peg or 563191.3.1297_4.peg

2. aspartate carbamoyltransferase, EC 2.1.3.2
   L-aspartate + Carbamoyl phosphate → N-Carbamoyl-L-aspartate + H+ + phosphate  (cytosol)
   Genes: 563191.3.1299_5.peg

3. Dihydroorotase, EC 3.5.2.3
   (S)-dihydroorotate + H2O ⇌ N-Carbamoyl-L-aspartate + H+  (cytosol)
   Genes: 563191.3.1270_6.peg or 563191.3.1298_6.peg

4. CTP Synthase (Glutamine), EC 6.3.4.2
   ATP + L-glutamine + H2O + UTP → ADP + CTP + L-glutamate + 2 H+ + phosphate  (cytosol)
   Genes: 563191.3.1680_19.peg

5. (S)-Dihydroorotateoxygen oxidoreductase, EC 1.3.3.1
   (S)-dihydroorotate + O2 → Hydrogen peroxide + Orotate  (cytosol)
   Genes: 563191.3.peg.1294 and 563191.3.peg.1295

6. Orotidine-5-phosphate pyrophosphate phosphoribosyltransferase, EC 2.4.2.10
   Orotate + 5-Phospho-alpha-D-ribose 1-diphosphate → Orotidine 5-phosphate + Diphosphate  (cytosol)
   Genes: 563191.3.1292_13.peg

7. Orotidine-5-Phosphate Decarboxylase, EC 4.1.1.23
   H+ + Orotidine 5-phosphate → CO2 + UMP  (cytosol)
   Genes: 563191.3.1293_14.peg

8. thymidine kinase GTPThymidine, EC 2.7.1.21
   GTP + Thymidine → dTMP + GDP + H+  (cytosol)

9. Uridine Kinase (ATP:Uridine), EC 2.7.1.213, 2.7.1.48
   ATP + Uridine → ADP + H+ + UMP  (cytosol)
   Genes: 563191.3.peg.1151

10. uridine kinase (GTP:Uridine), EC 2.7.1.48
   GTP + Uridine → GDP + H+ + UMP  (cytosol)
   Genes: 563191.3.peg.1151

11. uridine kinase (ITP:Uridine), EC 2.7.1.48
   ITP(3-) + Uridine → H+ + IDP(3-) + UMP  (cytosol)
   Genes: 563191.3.peg.1151

12. yUMP synthetase, EC 4.2.1.70
   alpha-D-Ribose 5-phosphate + uracil ⇌ H2O + Pseudouridine 5-phosphate  (cytosol)
   Genes: (563191.3.peg.1138 and 563191.3.peg.786) or (563191.3.peg.1168 and 563191.3.peg.225 and 563191.3.peg.808)

Subsystem: Pyrimidine synthesis